Arginine and proline metabolism in Pseudothermotoga lettingae TMO
Subsystem of KBase model GCF_000017865.1, a genome-scale metabolic model of Pseudothermotoga lettingae TMO. It holds 14 reactions and 9 genes.
The model file names no subsystems; reactions are grouped by the subsystem or pathway that their identifiers have in BiGG, VMH, KEGG or MetaCyc, so a group may be only a fragment of its pathway.

1. N2-Acetyl-L-ornithine:2-oxoglutarate aminotransferase, EC 2.6.1.11
   2-Oxoglutarate + N-Acetylornithine <=> L-Glutamate + 2-Acetamido-5-oxopentanoate  (cytosol)
   Genes: TLET_RS01885

2. Acetyl-CoA:L-glutamate N-acetyltransferase, EC 2.3.1.1
   Acetyl-CoA + L-Glutamate => CoA + H+ + N-Acetyl-L-glutamate  (cytosol)
   Genes: TLET_RS01875

3. N2-Acetyl-L-ornithine:L-glutamate N-acetyltransferase, EC 2.3.1.35
   L-Glutamate + N-Acetylornithine <=> Ornithine + N-Acetyl-L-glutamate  (cytosol)
   Genes: TLET_RS01875

4. L-Ornithine:2-oxo-acid aminotransferase, EC 2.6.1.13
   2-Oxoglutarate + Ornithine <=> L-Glutamate + L-Glutamate5-semialdehyde  (cytosol)
   Genes: TLET_RS04845

5. L-glutamate 5-semialdehyde dehydratase (spontaneous)
   L-Glutamate5-semialdehyde => H2O + H+ + 1-Pyrroline-5-carboxylate  (cytosol)

6. L-Proline:NADP+ 5-oxidoreductase, EC 1.5.1.2
   NADP + L-Proline <=> NADPH + 2 H+ + 1-Pyrroline-5-carboxylate  (cytosol)
   Genes: TLET_RS09620

7. L-Proline:NAD+ 5-oxidoreductase, EC 1.5.1.2
   NAD + L-Proline <=> NADH + 2 H+ + 1-Pyrroline-5-carboxylate  (cytosol)
   Genes: TLET_RS09620

8. L-Glutamate 5-semialdehyde:NAD+ oxidoreductase, EC 1.2.1.88, 1.5.1.12
   H2O + NAD + L-Glutamate5-semialdehyde => NADH + L-Glutamate + 2 H+  (cytosol)
   Genes: TLET_RS07425

9. Carbamoyl-phosphate:L-ornithine carbamoyltransferase, EC 2.1.3.3
   Ornithine + Carbamoylphosphate => Phosphate + H+ + Citrulline  (cytosol)
   Genes: TLET_RS08885

10. L-ornithine carboxy-lyase (putrescine-forming), EC 4.1.1.17
   Ornithine + H+ => CO2 + Putrescine  (cytosol)

11. ATP:N-acetyl-L-glutamate 5-phosphotransferase, EC 2.7.2.8
   ATP + N-Acetyl-L-glutamate <=> ADP + n-acetylglutamyl-phosphate  (cytosol)
   Genes: TLET_RS01880

12. N-acetyl-L-glutamate-5-semialdehyde:NADP+ 5-oxidoreductase (phosphrylating), EC 1.2.1.38
   NADPH + H+ + n-acetylglutamyl-phosphate => NADP + Phosphate + 2-Acetamido-5-oxopentanoate  (cytosol)
   Genes: TLET_RS01870

13. Agmatine amidinohydrolase, EC 3.5.3.11
   H2O + Agmatine => Urea + Putrescine  (cytosol)
   Genes: TLET_RS06660

14. 2,3-diketo-5-methylthio-1-phosphopentane degradation reaction
   3 H2O + 2 NAD + 2,3-diketo5-methylthio-1-phosphopentane => 2 NADH + Phosphate + Formate + 4 H+ + 4-methylthio 2-oxobutyrate  (cytosol)

Genes: TLET_RS01875, TLET_RS01885, TLET_RS01880, TLET_RS09620, TLET_RS06660, TLET_RS04845, TLET_RS01870, TLET_RS07425, TLET_RS08885